# Cardiolipin Biosynthesis CL(18:0/20:3(11Z,14Z,17Z)/18:0/20:3(11Z,14Z,17Z)) (SMP0495534)

Organism: Homo sapiens
Category: Metabolite Pathway / Metabolic

## Summary
Cardiolipin (CL) is an important component of the inner mitochondrial membrane where it constitutes about 20% of the total lipid composition. It is essential for the optimal function of numerous enzymes that are involved in mitochondrial energy metabolism (Wikipedia). Cardiolipin biosynthesis occurs mainly in the mitochondria, but there also exists an alternative synthesis route for CDP-diacylglycerol that takes place in the endoplasmic reticulum. This second route may supplement this pathway. All membrane-localized enzymes are coloured dark green in the image. First, dihydroxyacetone phosphate (or glycerone phosphate) from glycolysis is used by the cytosolic enzyme glycerol-3-phosphate dehydrogenase [NAD(+)] to synthesize sn-glycerol 3-phosphate. Second, the mitochondrial outer membrane enzyme glycerol-3-phosphate acyltransferase esterifies an acyl-group to the sn-1 position of sn-glycerol 3-phosphate to form 1-acyl-sn-glycerol 3-phosphate (lysophosphatidic acid or LPA). Third, the enzyme 1-acyl-sn-glycerol-3-phosphate acyltransferase converts LPA into phosphatidic acid (PA or 1,2-diacyl-sn-glycerol 3-phosphate) by esterifying an acyl-group to the sn-2 position of the glycerol backbone. PA is then transferred to the inner mitochondrial membrane to continue cardiolipin synthesis. Fourth, magnesium-dependent phosphatidate cytidylyltransferase catalyzes the conversion of PA into CDP-diacylglycerol. Fifth, CDP-diacylglycerol--glycerol-3-phosphate 3-phosphatidyltransferase synthesizes phosphatidylglycerophosphate (PGP). Sixth, phosphatidylglycerophosphatase and protein-tyrosine phosphatase dephosphorylates PGP to form phosphatidylglycerol (PG). Last, cardiolipin synthase catalyzes the synthesis of cardiolipin by transferring a phosphatidyl group from a second CDP-diacylglycerol to PG. It requires a divalent metal cation cofactor.

## Proteins
Glycerol-3-phosphate dehydrogenase [NAD(+)], cytoplasmic (GPD1, P21695); 1-Acyl-sn-glycerol-3-phosphate acyltransferase epsilon (AGPAT5, Q9NUQ2); Phosphatidate cytidylyltransferase 2 (CDS2, O95674); CDP-diacylglycerol--glycerol-3-phosphate 3-phosphatidyltransferase, mitochondrial (PGS1, Q32NB8); Phosphatidylglycerophosphatase and protein-tyrosine phosphatase 1 (PTPMT1, Q8WUK0); Cardiolipin synthase (CRLS1, Q9UJA2); Glycerol-3-phosphate acyltransferase

## Genes in the diagram
GPAM

## Metabolites
Coenzyme A; Cytidine monophosphate; Cytidine triphosphate; Dihydroxyacetone phosphate; Eicosatrienoyl-CoA; Glycerol 3-phosphate; Heptadecanoyl-CoA; Hydrogen Ion; LysoPA(18:0/0:0); NAD; NADH; PG(16:0/16:0); Phosphate; Pyrophosphate; Water

## Reactions among these elements
1. Dihydroxyacetone phosphate + NADH => Glycerol 3-phosphate + NAD; catalyst: Glycerol-3-phosphate dehydrogenase [NAD(+)], cytoplasmic (GPD1)

## References
PMID 16678169, PMID 21173190, PMID 22409430, PMID 18238778, PMID 24549054, PMID 7772607, PMID 14702039, PMID 17974005